A KEGG organism pathway
Organism: Leifsonia sp. ZF2019 (Prokaryotes > Bacteria > Actinomycetota > Leifsonia)
Projected from a reference pathway through KEGG orthologs, so not all of it need apply to this organism.
Only part of this genome's gene assignments is listed here.

## Reactions
  Isochorismate => 2-Succinyl-5-enolpyruvyl-6-hydroxy-3-cyclohexene-1-carboxylate. Isochorismate + 2-Oxoglutarate <=> 2-Succinyl-5-enolpyruvyl-6-hydroxy-3-cyclohexene-1-carboxylate + CO2 (R08165, EC 2.2.1.9). Catalysed by 2-succinyl-5-enolpyruvyl-6-hydroxy-3-cyclohexene-1-carboxylate synthase: menD (IT072_00975).

The pathway described above: Ubiquinone and other terpenoid-quinone biosynthesis - Leifsonia sp. ZF2019
KEGG pathway leiz00130
Class: Metabolism > Metabolism of cofactors and vitamins

Ubiquinone (UQ), also called coenzyme Q, and plastoquinone (PQ) are electron carriers in oxidative phosphorylation and photosynthesis, respectively. The quinoid nucleus of ubiquinone is derived from the shikimate pathway; 4-hydroxybenzoate is directly formed from chorismate in bacteria, while it can be formed from either chorismate or tyrosine in yeast. The following biosynthesis of terpenoid moiety involves reactions of prenylation, decarboxylation, and three hydroxylations alternating with three methylations. The order of these reactions are somewhat different between bacteria and yeast. Phylloquinone (vitamin K1), menaquinone (vitamin K2), and tocopherol (vitamin E) are fat-soluble vitamins. Phylloquinone is a compound present in all photosynthetic plants serving as a cofactor for photosystem I-mediated electron transport. Menaquinone is an obligatory component of the electron-transfer pathway in bacteria.
